# Teichoic acid biosynthesis - Corynebacterium diphtheriae NCTC11397
KEGG pathway cdip00552
Organism: Corynebacterium diphtheriae NCTC11397 (Prokaryotes > Bacteria > Actinomycetota > Corynebacterium)
The steps and any description are KEGG's general ones. This genome's genes are matched to them by orthology.
Class: Metabolism > Glycan biosynthesis and metabolism

[Reactions]
* di-trans,poly-cis-Undecaprenyl diphosphate => di-trans,poly-cis-Undecaprenyl phosphate. di-trans,poly-cis-Undecaprenyl diphosphate + H2O <=> di-trans,poly-cis-Undecaprenyl phosphate + Orthophosphate (R05627, EC 3.6.1.27). Catalysed by undecaprenyl-diphosphatase: uppP (ERS451417_01262).
* UDP-N-acetyl-D-glucosamine + di-trans,poly-cis-Undecaprenyl phosphate => N-Acetyl-alpha-D-glucosaminyl-diphospho-ditrans,octacis-undecaprenol. UDP-N-acetyl-D-glucosamine + di-trans,poly-cis-Undecaprenyl phosphate <=> N-Acetyl-alpha-D-glucosaminyl-diphospho-ditrans,octacis-undecaprenol + UMP (R12859, EC 2.7.8.33). Catalysed by UDP-GlcNAc:undecaprenyl-phosphate/decaprenyl-phosphate GlcNAc-1-phosphate transferase: rfe (ERS451417_00954).
